AGORA2 Pseudomonas aeruginosa 152504: Others
Organism: Pseudomonas aeruginosa 152504
4 reactions and 8 genes.
Reactions are grouped by the subsystem they have in other AGORA2 strains.

- NG,NG-Dimethyl-L-arginine + Water <-> L-citrulline + Dimethylamine in the cytoplasm. NG,NG-Dimethyl-L-arginine dimethylamidohydrolase (EC 3.5.3.18), encoded by PA15_RS11065.
- Malonate + proton -> Acetate + Carbon dioxide in the cytoplasm. Malonate decarboxylase (EC 4.1.1.89), encoded by PA15_RS18705 and unknown gene and PA15_RS18700 and unknown genes and PA15_RS18695 and PA15_RS18715.
- Nicotinamide adenine dinucleotide phosphate + Protein dithiol <-> proton + Nicotinamide adenine dinucleotide phosphate - reduced + Protein disulfide in the cytoplasm. NADPH protein-disulfide oxidoreductase, encoded by PA15_RS00085 or PA15_RS23600.
- Water + Peptide-L-methionine + Oxidized thioredoxin <-> Peptide-L-methionine (R)-S-oxide + Reduced thioredoxin in the cytoplasm. Peptide-methionine thioredoxin-disulfide S-oxidoreductase, encoded by PA15_RS02550.

Genes: PA15_RS11065, PA15_RS18705, PA15_RS18700, PA15_RS18695, PA15_RS18715, PA15_RS00085, PA15_RS23600, PA15_RS02550